One subsystem of 654.213 (emmamglass/ProbioticsAndWomensHealth), a genome-scale metabolic model of Aeromonas veronii: 91 reactions and 136 genes.
The model file names no subsystems; reactions are grouped by the subsystem or pathway that their identifiers have in BiGG, VMH, KEGG or MetaCyc, so a group may be only a fragment of its pathway.
Gene identifiers with a prefix, such as nwi:Nwi_2764, appear to be sequence matches in KEGG and can belong to other species.

1. Sulfate Adenylyltransferase, EC 2.7.7.4
   APS + PPi → Sulfate + ATP  (cytosol)
   Genes: nwi:Nwi_2764 or avr:B565_0635 or bbt:BBta_6984 or sno:Snov_3279 or rop:ROP_09870 or avr:B565_0634 or ncb:C0V82_24725 or alus:STSP2_00020

2. Adenylylsulfate Kinase, EC 2.7.1.25
   ATP + APS ⇌ 3-phosphoadenylylsulfate + ADP + H+  (cytosol)
   Genes: nwi:Nwi_2764 or bbt:BBta_6984 or sno:Snov_3279 or rop:ROP_09870 or ahy:AHML_18865 or ncb:C0V82_24725 or alus:STSP2_00020

3. Adenylate Cyclase, Nucleus, EC 4.6.1.1
   ATP → cAMP + PPi + H+  (cytosol)
   Genes: lgt:E4T54_05160 or same:SAMCFNEI73_pA0217 or dfl:DFE_0830 or lbo:LBWT_16550 or lfs:HFV01_24045 or oac:Oscil6304_5106 or ter:Tery_3412 or pser:ABRG53_0221 or lcj:NCTC11976_01140 or rpon:G3256_12385 or dat:HRM2_24460 or rep:IE4803_PD00170 or fri:FraEuI1c_6737 or rrs:RoseRS_2694 or mic:Mic7113_4163 or msl:Msil_1887 or bof:FQV39_14960 or doa:AXF15_00100 or oxy:HCG48_15465 or abac:LuPra_00042 or dba:Dbac_0632 or avo:AMS64_02695 or tpx:Turpa_1984 or bof:FQV39_14950 or rpon:G3256_03585 or rhl:LPU83_pLPU83d0820 or lss:NCTC12082_02769 or mic:Mic7113_1899 or pser:ABRG53_f005 or dvm:DvMF_1407

4. Adenosine 3',5'-Phosphate 5'-Nucleotidohydrolase, Nucleus, EC 3.1.4.17, 3.1.4.53
   H2O + cAMP → AMP + H+  (cytosol)
   Genes: ccoh:SAMEA4530647_0482 or avo:AMS64_04000

5. Guanylate Cyclase, Nucleus, EC 4.6.1.1, 4.6.1.2
   GTP → cGMP + PPi + H+  (cytosol)
   Genes: lgt:E4T54_05160 or same:SAMCFNEI73_pA0217 or dfl:DFE_0830 or lbo:LBWT_16550 or lfs:HFV01_24045 or oac:Oscil6304_5106 or ter:Tery_3412 or pser:ABRG53_0221 or lcj:NCTC11976_01140 or rpon:G3256_12385 or dat:HRM2_24460 or rep:IE4803_PD00170 or fri:FraEuI1c_6737 or rrs:RoseRS_2694 or mic:Mic7113_4163 or msl:Msil_1887 or bof:FQV39_14960 or doa:AXF15_00100 or oxy:HCG48_15465 or abac:LuPra_00042 or dba:Dbac_0632 or avo:AMS64_02695 or tpx:Turpa_1984 or bof:FQV39_14950 or rpon:G3256_03585 or rhl:LPU83_pLPU83d0820 or lss:NCTC12082_02769 or mic:Mic7113_1899 or pser:ABRG53_f005 or dvm:DvMF_1407

6. 2',3'-Cyclic GMP 3'-nucleotidohydrolase, EC 3.1.4.16
   2',3'-Cyclic GMP + H2O ⇌ Gp + H+  (cytosol)
   Genes: avr:B565_0085

7. 3'-nucleotidase (GMP), EC 3.1.3.6
   H2O + Gp → Phosphate + Guanosine  (cytosol)
   Genes: avr:B565_0085

8. 5'-AMP nucleotidase, EC 3.1.3.5
   GMP + H2O ⇌ Phosphate + Guanosine  (cytosol)
   Genes: iva:Isova_0346 or bana:BARAN1_0251 or avr:B565_1736 or avr:B565_3562 or avr:B565_1713 or avo:AMS64_05125 or avr:B565_0997 or avo:AMS64_05770 or hip:CGSHiEE_04680

9. Guanosine ribohydrolase, EC 3.2.2.1
   H2O + Guanosine ⇌ Guanine + beta-D-Ribofuranose  (cytosol)
   Genes: aea:C2U39_14810 or maru:FIU81_09755

10. Purine Nucleoside Phosphorylase, EC 2.4.2.1, 2.4.2.15
   Guanine + Ribose 1-phosphate → Guanosine + Phosphate  (cytosol)
   Genes: avr:B565_1831 or apv:Apar_0977 or avr:B565_3450

11. ATP:guanosine 5'-phosphotransferase, EC 2.7.1.73
   ATP + Guanosine ⇌ ADP + H+ + GMP  (cytosol)
   Genes: avr:B565_2267

12. Guanylate Kinase, EC 2.7.4.8
   ATP + H+ + GMP ⇌ ADP + GDP  (cytosol)
   Genes: avr:B565_0029 or aha:AHA_0041

13. Inosine-5'-Phosphate:Nadp+ Oxidoreductase (Aminating), EC 1.6.6.8, 1.7.1.7
   NADPH + 2 H+ + GMP → NADP + NH3 + IMP  (cytosol)
   Genes: avr:B565_0930

14. IMP dehydrogenase, EC 1.1.1.205
   IMP + H2O + NAD ⇌ XMP + NADH + H+  (cytosol)
   Genes: pfu:PF0285 or mth:MTH_142 or avo:AMS64_10955 or tpz:Tph_c08930 or oct:FTO60_08050

15. Xanthosine 5'-Phosphate Phosphohydrolase, EC 3.1.3.5
   H2O + XMP → Phosphate + Xanthosine  (cytosol)
   Genes: iva:Isova_0346 or bana:BARAN1_0251 or avr:B565_1736 or avr:B565_3562 or avr:B565_1713 or avo:AMS64_05125 or avr:B565_0997 or avo:AMS64_05770 or hip:CGSHiEE_04680

16. RXN0-363, EC 3.2.2.1, 3.2.2.8
   H2O + Xanthosine ⇌ D-Ribose + XAN  (cytosol)
   Genes: aea:C2U39_14810 or maru:FIU81_09755

17. Xanthosine:Orthophosphate Ribosyltransferase, EC 2.4.2.-, 2.4.2.1
   XAN + Ribose 1-phosphate → Xanthosine + Phosphate  (cytosol)
   Genes: avr:B565_1831 or apv:Apar_0977 or avr:B565_3450

18. Xanthine Dehydrogenase, EC 1.1.1.204, 1.17.1.4
   H2O + NAD + XAN ⇌ Urate + NADH + H+  (cytosol)
   Genes: avo:AMS64_09035 or azl:AZL_c04690 or avo:AMS64_09025 or avo:AMS64_09030

19. Urate,Nadh:Oxygen Oxidoreductase (5-Hydroxyisourate Forming), EC 1.14.13.113
   NADH + O2 + H+ + Urate → 5-Hydroxyisourate + H2O + NAD  (cytosol)
   Genes: kgy:EHF36_08190

20. Hypoxanthine:Nad+ Oxidoreductase, EC 1.17.1.4
   H2O + NAD + HYXN ⇌ NADH + H+ + XAN  (cytosol)
   Genes: avo:AMS64_09035 or azl:AZL_c04690 or avo:AMS64_09025 or avo:AMS64_09030

21. Xmp:Pyrophosphate Phosphoribosyltransferase, EC 2.4.2.22, 2.4.2.8
   PRPP + XAN → PPi + H+ + XMP  (cytosol)
   Genes: avr:B565_3291 or avo:AMS64_04890

22. Gmp Synthetase, EC 6.3.4.1, 6.3.5.2
   ATP + NH3 + XMP → PPi + AMP + 3 H+ + GMP  (cytosol)
   Genes: rru:Rru_A0299 or avo:AMS64_10950

23. GMP synthase, EC 6.3.5.2
   H2O + ATP + L-Glutamine + XMP → PPi + AMP + L-Glutamate + 3 H+ + GMP  (cytosol)
   Genes: rru:Rru_A0299 or avo:AMS64_10950

24. 5'-AMP nucleotidase, EC 3.1.3.5, 3.1.3.99
   H2O + IMP ⇌ Phosphate + Inosine  (cytosol)
   Genes: iva:Isova_0346 or bana:BARAN1_0251 or avr:B565_1736 or avr:B565_3562 or avr:B565_1713 or avo:AMS64_05125 or avr:B565_0997 or avo:AMS64_05770 or hip:CGSHiEE_04680

25. Inosinase, EC 3.2.2.1, 3.2.2.2
   H2O + Inosine ⇌ HYXN + beta-D-Ribofuranose  (cytosol)
   Genes: aea:C2U39_14810 or maru:FIU81_09755

26. Inosine:Phosphate Alpha-D-Ribosyltransferase, EC 2.4.2.1, 2.4.2.15
   HYXN + Ribose 1-phosphate → Inosine + Phosphate  (cytosol)
   Genes: avr:B565_1831 or apv:Apar_0977 or avr:B565_3450

27. Adenosine Deaminase, EC 3.5.4.4
   H2O + H+ + Adenosine ⇌ NH3 + Inosine  (cytosol)
   Genes: avr:B565_3820

28. Inosine Kinase, EC 2.7.1.73
   ATP + Inosine ⇌ ADP + H+ + IMP  (cytosol)
   Genes: avr:B565_2267

29. ADENYLOSUCCINATE-SYNTHASE-RXN, EC 6.3.4.4
   GTP + L-Aspartate + IMP → Phosphate + GDP + 2 H+ + Adenylosuccinate  (cytosol)
   Genes: avr:B565_1015

30. 6-N-(1,2-dicarboxyethyl)AMP AMP-lyase, EC 4.3.2.2
   Adenylosuccinate ⇌ AMP + Fumarate  (cytosol)
   Genes: avr:B565_1156 or psts:E05_36400

31. 6-N-(1,2-Dicarboxyethyl)Amp Amp-Lyase, EC 4.3.2.2
   SAICAR ⇌ Fumarate + AICAR  (cytosol)
   Genes: avr:B565_1156 or psts:E05_36400

32. 10-Formyltetrahydrofolate:5'-phosphoribosyl-5-amino-4-, EC 2.1.2.3
   10-Formyltetrahydrofolate + AICAR ⇌ FAICAR + Tetrahydrofolate  (cytosol)
   Genes: avr:B565_3404

33. Phosphoribosylglycinamide Formyltransferase, EC 2.1.2.2
   10-Formyltetrahydrofolate + GAR ⇌ H+ + Tetrahydrofolate + N-Formyl-GAR  (cytosol)
   Genes: avr:B565_1810 or avr:B565_2586

34. Phosphoribosylformylglycinamidine Synthase, EC 6.3.5.3
   L-Glutamine + N-Formyl-GAR + H2O + ATP → L-Glutamate + 5'-Phosphoribosylformylglycinamidine + ADP + Phosphate + H+  (cytosol)
   Genes: avr:B565_2361 or hco:LOKO_01542

35. Phosphoribosylformylglycinamidine Cyclo-Ligase, EC 6.3.3.1
   ATP + 5'-Phosphoribosylformylglycinamidine ⇌ ADP + Phosphate + H+ + AIR  (cytosol)
   Genes: avr:B565_2585

36. 5-Amino-1-(5-Phospho-D-Ribosyl)Imidazole:Carbon-Dioxide Ligase (Adp-Forming), EC 6.3.4.18
   AIR + ATP + H2CO3 → 5-phosphoribosyl-5-carboxyaminoimidazole + ADP + Phosphate + 2 H+  (cytosol)
   Genes: avr:B565_0047

37. IMP 1,2-hydrolase (decyclizing), EC 2.1.2.3, 3.5.4.10
   FAICAR → H2O + IMP  (cytosol)
   Genes: avr:B565_3404

38. Deoxyinosine:orthophosphate ribosyltransferase, EC 2.4.2.1, 2.4.2.4
   HYXN + deoxyribose-1-phosphate → Deoxyinosine + Phosphate  (cytosol)
   Genes: apv:Apar_0977 or avr:B565_3450

39. Deoxyadenosine Aminohydrolase, EC 3.5.4.4
   H2O + H+ + Deoxyadenosine ⇌ NH3 + Deoxyinosine  (cytosol)
   Genes: avr:B565_3820

40. Adenine aminohydrolase, EC 3.5.4.2
   H2O + H+ + Adenine ⇌ NH3 + HYXN  (cytosol)
   Genes: avo:AMS64_14635

41. Hypoxanthine Phosphoribosyltransferase, EC 2.4.2.8
   PRPP + HYXN → PPi + H+ + IMP  (cytosol)
   Genes: avo:AMS64_04890

42. N-Ribosyladenine Ribohydrolase, EC 3.2.2.1, 3.2.2.7
   H2O + Adenosine ⇌ Adenine + beta-D-Ribofuranose  (cytosol)
   Genes: aea:C2U39_14810 or maru:FIU81_09755

43. Purine Nucleoside Phosphorylase, EC 2.4.2.1
   Adenosine + Phosphate ⇌ Adenine + Ribose 1-phosphate  (cytosol)
   Genes: avr:B565_1831 or apv:Apar_0977 or avr:B565_3450

44. Deoxyadenosine:orthophosphate ribosyltransferase, EC 2.4.2.1
   Adenine + deoxyribose-1-phosphate → Deoxyadenosine + Phosphate  (cytosol)
   Genes: apv:Apar_0977 or avr:B565_3450

45. ADENPRIBOSYLTRAN-RXN, EC 2.4.2.7, 2.4.2.8
   PRPP + Adenine → PPi + AMP + H+  (cytosol)
   Genes: syf:Synpcc7942_2454 or avr:B565_1718 or avo:AMS64_04890

46. Amp Phosphoribohydrolase, EC 3.2.2.4
   H2O + AMP ⇌ alpha-D-Ribose 5-phosphate + Adenine  (cytosol)
   Genes: avr:B565_3075

47. Deoxyguanosine:orthophosphate ribosyltransferase, EC 2.4.2.1, 2.4.2.4
   Guanine + deoxyribose-1-phosphate → Deoxyguanosine + Phosphate  (cytosol)
   Genes: apv:Apar_0977 or avr:B565_3450

48. ATP:deoxyguanosine 5'-phosphotransferase, EC 2.7.1.113
   ATP + Deoxyguanosine ⇌ dGMP + ADP + H+  (cytosol)
   Genes: rter:IDM49_03820

49. 2'-Deoxyguanosine 5'-monophosphate phosphohydrolase, EC 3.1.3.5
   H2O + dGMP → Phosphate + Deoxyguanosine  (cytosol)
   Genes: iva:Isova_0346 or avr:B565_2221 or bana:BARAN1_0251 or avr:B565_1736 or avr:B565_3562 or avr:B565_1713 or avo:AMS64_05125 or avr:B565_0997 or avo:AMS64_05770 or hip:CGSHiEE_04680

50. dGTP triphosphohydrolase, EC 3.1.5.1
   H2O + dGTP ⇌ Deoxyguanosine + H+ + Triphosphate  (cytosol)
   Genes: ahj:V469_18505 or avo:AMS64_19495

51. Dgmp Phosphotransferase, EC 2.7.4.12, 2.7.4.8
   ATP + H+ + dGMP ⇌ ADP + dGDP  (cytosol)
   Genes: avr:B565_0029 or aha:AHA_0041

52. 2'-Deoxyguanosine 5'-diphosphate:oxidized-thioredoxin, EC 1.17.4.1
   GDP + trdrd ⇌ dGDP + H2O + trdox  (cytosol)
   Genes: avr:B565_1907 or hbe:BEI_0357 or avo:AMS64_09270 or avr:B565_3386 or con:TQ29_02785

53. dATP:pyruvate O2-phosphotransferase, EC 2.7.1.40
   Phosphoenolpyruvate + H+ + dGDP ⇌ dGTP + Pyruvate  (cytosol)
   Genes: avr:B565_2872 or avr:B565_1094

54. GTP:pyruvate 2-O-phosphotransferase, EC 2.7.1.40
   GDP + Phosphoenolpyruvate + H+ ⇌ Pyruvate + GTP  (cytosol)
   Genes: avr:B565_2872 or avr:B565_1094

55. dATP:pyruvate 2-O-phosphotransferase, EC 2.7.1.40
   Phosphoenolpyruvate + H+ + dADP ⇌ dATP + Pyruvate  (cytosol)
   Genes: avr:B565_2872 or avr:B565_1094

56. Dadp Phosphotransferase, EC 2.7.4.6
   ATP + dADP ⇌ ADP + dATP  (cytosol)
   Genes: avr:B565_2372

57. 2'-Deoxyguanosine 5'-triphosphate diphosphohydrolase, EC 3.6.1.-, 3.6.1.19
   H2O + dGTP → PPi + 2 H+ + dGMP  (cytosol)
   Genes: cst:CLOST_0588 or avo:AMS64_19880

58. Dgdp Phosphotransferase, EC 2.7.4.6
   ATP + dGDP ⇌ ADP + dGTP  (cytosol)
   Genes: avr:B565_2372

59. 2'-Deoxyadenosine 5'-diphosphate:oxidized-thioredoxin, EC 1.17.4.1
   ADP + trdrd ⇌ dADP + H2O + trdox  (cytosol)
   Genes: avr:B565_1907 or hbe:BEI_0357 or avo:AMS64_09270 or avr:B565_3386 or con:TQ29_02785

60. Atp:Damp Phosphotransferase, EC 2.7.4.11, 2.7.4.3
   ATP + H+ + dAMP ⇌ ADP + dADP  (cytosol)
   Genes: avr:B565_2270

61. Diphosphate 5-Phospho-Alpha-D-Ribosyltransferase, EC 2.4.2.22, 2.4.2.7, 2.4.2.8
   PRPP + Guanine → PPi + H+ + GMP  (cytosol)
   Genes: syf:Synpcc7942_2454 or avr:B565_3291 or avr:B565_1718 or avo:AMS64_04890

62. Guanine Deaminase, EC 3.5.4.3
   H2O + H+ + Guanine → NH3 + XAN  (cytosol)
   Genes: ahd:AI20_10995 or avr:B565_1861

63. 2',3'-Cyclic AMP 3'-nucleotidohydrolase, EC 3.1.4.16
   2',3'-Cyclic AMP + H2O ⇌ 3'-AMP + H+  (cytosol)
   Genes: avr:B565_0085

64. 3'-Adenosine monophosphate phosphohydrolase, EC 3.1.3.6
   H2O + 3'-AMP → Phosphate + Adenosine  (cytosol)
   Genes: avr:B565_0085

65. 5'-Nucleotidase, EC 3.1.3.5
   H2O + AMP → Phosphate + Adenosine  (cytosol)
   Genes: iva:Isova_0346 or bana:BARAN1_0251 or avr:B565_1736 or avr:B565_3562 or avr:B565_1713 or avo:AMS64_05125 or avr:B565_0997 or avo:AMS64_05770 or hip:CGSHiEE_04680

66. 2'-Deoxyadenosine 5'-monophosphate phosphohydrolase, EC 3.1.3.5
   dAMP + H2O → Phosphate + Deoxyadenosine  (cytosol)
   Genes: iva:Isova_0346 or avr:B565_2221 or bana:BARAN1_0251 or avr:B565_1736 or avr:B565_3562 or avr:B565_1713 or avo:AMS64_05125 or avr:B565_0997 or avo:AMS64_05770 or hip:CGSHiEE_04680

67. 3.6.4.9-RXN, EC 3.6.1.15, 3.6.1.3, 3.6.1.5
   H2O + ATP → ADP + Phosphate + H+  (cytosol)
   Genes: avo:AMS64_00015 or avo:AMS64_04960 or gms:SOIL9_02260 or gps:C427_1952 or rmr:Rmar_2464 or avo:AMS64_09470 or bte:BTH_II2168 or cthd:CDO33_11130

68. Adenylokinase, EC 2.7.4.3
   ATP + AMP + H+ ⇌ 2 ADP  (cytosol)
   Genes: avr:B565_2270

69. GTP diphosphohydrolase (diphosphate-forming), EC 3.6.1.19, 3.6.1.8
   H2O + GTP → PPi + 2 H+ + GMP  (cytosol)
   Genes: avo:AMS64_04960 or cst:CLOST_0588 or avo:AMS64_19880

70. ATP Pyrophosphatase, EC 3.6.1.8
   H2O + ATP → PPi + AMP + 2 H+  (cytosol)
   Genes: avo:AMS64_04960 or nah:F5544_28270

71. 5-carboxyamino-1-(5-phospho-D-ribosyl)imidazole carboxymutase, EC 5.4.99.18
   5'-Phosphoribosyl-4-carboxy-5-aminoimidazole → 5-phosphoribosyl-5-carboxyaminoimidazole + H+  (cytosol)
   Genes: avr:B565_3805 or avr:B565_0048

72. ATP:carbamate phosphotransferase, EC 2.7.2.2
   ADP + 2 H+ + Carbamoylphosphate → ATP + CO2 + NH3  (cytosol)
   Genes: avr:B565_1851 or avo:AMS64_22250

73. APS:ATP adenylyltransferase, EC 2.7.7.53
   ATP + APS → AppppA + Sulfate + H+  (cytosol)
   Genes: mets:DK389_12320 or apb:SAR116_1362 or sli:Slin_4049

74. Bis(5'-Nucleosyl)-Tetraphosphatase (Symmetrical), EC 3.6.1.41
   H2O + AppppA ⇌ 2 ADP  (cytosol)
   Genes: avr:B565_3301

75. P1,P4-Bis(5'-Adenosyl)-Tetraphosphate Adenylohydrolase, EC 3.6.1.17, 3.6.1.61
   H2O + AppppA ⇌ ATP + AMP + H+  (cytosol)
   Genes: bts:Btus_1250

76. ADP:ATP adenylyltransferase, EC 2.7.7.53
   ATP + ADP → Phosphate + H+ + AppppA  (cytosol)
   Genes: mets:DK389_12320 or apb:SAR116_1362 or sli:Slin_4049

77. 1-(5'-Phosphoribosyl)-5-Amino-4-Imidazolecarboxamide:Pyrophosphate Phosphoribosyltransferase, EC 2.4.2.7
   5-Amino-4-imidazolecarboxyamide + PRPP → AICAR + PPi + H+  (cytosol)
   Genes: syf:Synpcc7942_2454 or avr:B565_1718

78. XTP pyrophosphohydrolase, EC 3.6.1.-, 3.6.1.19, 3.6.1.66
   XTP + H2O → PPi + 2 H+ + XMP  (cytosol)
   Genes: cst:CLOST_0588 or avo:AMS64_19880

79. Adp-Ribose Pyrophosphatase, EC 3.6.1.-, 3.6.1.13, 3.6.1.21
   ADPribose + H2O → AMP + 2 H+ + ribose-5-phosphate  (cytosol)
   Genes: dly:Dehly_0365 or avr:B565_0508 or aem:CK911_19435

80. Phosphoribosylaminoimidazole-Succinocarboxamide Synthetase, EC 6.3.2.6
   ATP + L-Aspartate + 5'-Phosphoribosyl-4-carboxy-5-aminoimidazole → ADP + Phosphate + 2 H+ + SAICAR  (cytosol)
   Genes: avr:B565_3340

81. Gtp Diphosphokinase, EC 2.7.6.5
   ATP + GTP ⇌ AMP + 2 H+ + Guanosine 5'-triphosphate,3'-diphosphate  (cytosol)
   Genes: avr:B565_0687 or avr:B565_0027

82. Guanosine-5'-Triphosphate,3'-Diphosphate Pyrophosphatase, EC 3.6.1.11, 3.6.1.40
   Guanosine 5'-triphosphate,3'-diphosphate + H2O → Guanosine 3',5'-bis(diphosphate) + Phosphate + H+  (cytosol)
   Genes: avo:AMS64_15745 or tid:Thein_0147 or avr:B565_3970 or cthi:THC_1650

83. Guanosine-3',5'-bis(diphosphate) 3'-pyrophosphohydrolase, EC 3.1.7.2
   H2O + Guanosine 3',5'-bis(diphosphate) → PPi + GDP  (cytosol)
   Genes: avr:B565_0027

84. Glutamine Ribosylpyrophosphate 5-Phosphate Amidotransferase, EC 2.4.2.14
   H2O + L-Glutamine + PRPP → 5-Phosphoribosylamine + PPi + L-Glutamate + H+  (cytosol)
   Genes: avr:B565_2272

85. Phosphoribosylglycinamide Synthetase, EC 6.3.4.13
   ATP + Glycine + 5-Phosphoribosylamine → ADP + Phosphate + H+ + GAR  (cytosol)
   Genes: avr:B565_3403

86. ATP:IDP phosphotransferase, EC 2.7.4.6
   ATP + IDP ⇌ ADP + ITP  (cytosol)
   Genes: avr:B565_2372

87. Inosine 5'-triphosphate pyrophosphohydrolase, EC 3.6.1.-, 3.6.1.19, 3.6.1.8
   H2O + ITP → PPi + 2 H+ + IMP  (cytosol)
   Genes: avo:AMS64_04960 or cst:CLOST_0588 or avo:AMS64_19880

88. ATP:ADP phosphatransferase
   →
   Genes: avr:B565_2372 Closed in the default model.

89. Gdp Phosphotransferase, EC 2.7.4.6
   ATP + GDP ⇌ ADP + GTP  (cytosol)
   Genes: avr:B565_2372

90. Atp:Didp Phosphotransferase, EC 2.7.4.6
   dIDP + ATP ⇌ dITP + ADP  (cytosol)
   Genes: avr:B565_2372

91. 2'-Deoxyinosine-5'-triphosphate pyrophosphohydrolase, EC 3.6.1.-, 3.6.1.19
   dITP + H2O → dIMP + PPi + 2 H+  (cytosol)
   Genes: cst:CLOST_0588 or avo:AMS64_19880

Genes: avr:B565_1831, apv:Apar_0977, avr:B565_3450, nwi:Nwi_2764, avr:B565_0635, bbt:BBta_6984, sno:Snov_3279, rop:ROP_09870, avr:B565_0634, ncb:C0V82_24725, alus:STSP2_00020, ahy:AHML_18865, lgt:E4T54_05160, same:SAMCFNEI73_pA0217, dfl:DFE_0830, lbo:LBWT_16550, lfs:HFV01_24045, oac:Oscil6304_5106, ter:Tery_3412, pser:ABRG53_0221, lcj:NCTC11976_01140, rpon:G3256_12385, dat:HRM2_24460, rep:IE4803_PD00170, fri:FraEuI1c_6737, rrs:RoseRS_2694, mic:Mic7113_4163, msl:Msil_1887, bof:FQV39_14960, doa:AXF15_00100, oxy:HCG48_15465, abac:LuPra_00042, dba:Dbac_0632, avo:AMS64_02695, tpx:Turpa_1984, bof:FQV39_14950, rpon:G3256_03585, rhl:LPU83_pLPU83d0820, lss:NCTC12082_02769, mic:Mic7113_1899, pser:ABRG53_f005, dvm:DvMF_1407, avr:B565_2361, hco:LOKO_01542, avr:B565_0085, rter:IDM49_03820, avr:B565_1907, hbe:BEI_0357, avo:AMS64_09270, avr:B565_3386, con:TQ29_02785, avr:B565_1810, avr:B565_2586, pfu:PF0285, mth:MTH_142, avo:AMS64_10955, tpz:Tph_c08930, oct:FTO60_08050, iva:Isova_0346, bana:BARAN1_0251, avr:B565_1736, avr:B565_3562, avr:B565_1713, avo:AMS64_05125, avr:B565_0997, avo:AMS64_05770, hip:CGSHiEE_04680, avr:B565_2221, avr:B565_2872, avr:B565_1094, ccoh:SAMEA4530647_0482, avo:AMS64_04000, avo:AMS64_00015, avo:AMS64_04960, gms:SOIL9_02260, gps:C427_1952, rmr:Rmar_2464, avo:AMS64_09470, bte:BTH_II2168, cthd:CDO33_11130, avr:B565_2270, cst:CLOST_0588, avo:AMS64_19880, nah:F5544_28270, avr:B565_3805, avr:B565_0048, avr:B565_1851, avo:AMS64_22250, mets:DK389_12320, apb:SAR116_1362, sli:Slin_4049, avr:B565_3301, avr:B565_0029, aha:AHA_0041, rru:Rru_A0299, avo:AMS64_10950, avo:AMS64_15745, tid:Thein_0147, avr:B565_3970, cthi:THC_1650, avr:B565_1156, psts:E05_36400, syf:Synpcc7942_2454, avr:B565_1718, avo:AMS64_04890, avr:B565_3291, ahd:AI20_10995, avr:B565_1861, avr:B565_0047, avo:AMS64_09035, azl:AZL_c04690, avo:AMS64_09025, avo:AMS64_09030, aea:C2U39_14810, maru:FIU81_09755, avo:AMS64_14635, avr:B565_2585, dly:Dehly_0365, avr:B565_0508, aem:CK911_19435, avr:B565_1015, avr:B565_3340, ahj:V469_18505, avo:AMS64_19495, avr:B565_0687, avr:B565_0027, bts:Btus_1250, avr:B565_2272, kgy:EHF36_08190, avr:B565_3075, avr:B565_3820, avr:B565_2267, avr:B565_3403, avr:B565_0930, avr:B565_2372, avr:B565_3404

Subsystem: Purine metabolism